One subsystem of bin_066 (David-Lee86/min-com-choc), a genome-scale metabolic model of an organism or community that the file does not name: 29 reactions and 8 genes.

1. acetoacetyl-[acyl-carrier protein] reductase
   an acetoacetyl-[acp] + NADPH + H+ -> a (3R)-3-hydroxybutanoyl-[acp] + NADP+  (cytosol)
   Genes: (bin_066_contig16_68004_68723_+) or (bin_066_contig10_42195_43022_+) or (bin_066_contig18_39857_40612_-)

2. (3R)-3-hydroxybutanoyl-[acyl-carrier-protein] hydratase
   a (3R)-3-hydroxybutanoyl-[acp] -> H2O + a (2E)-but-2-enoyl-[acp]  (cytosol)
   Genes: (bin_066_contig16_64807_65253_+) or (bin_066_contig16_70424_70837_+)

3. crotonyl-[acyl-carrier protein] reductase (NADP)
   a (2E)-but-2-enoyl-[acp] + NADPH + H+ -> a butanoyl-[acp] + NADP+  (cytosol)
   Genes: bin_066_contig16_74005_74763_+

4. 3-oxo-hexanoyl-[acyl-carrier protein] synthase
   a butanoyl-[acp] + a malonyl-[acp] + H+ -> a 3-oxohexanoyl-[acp] + CO2 + a soluble [acyl-carrier protein]  (cytosol)
   Genes: (bin_066_contig16_68752_69465_+) or (bin_066_contig16_69456_69992_+)

5. 3-hydroxyhexanoyl-[acyl-carrier protein] reductase
   a 3-oxohexanoyl-[acp] + NADPH + H+ -> a (3R)-3-hydroxyhexanoyl-[acp] + NADP+  (cytosol)
   Genes: (bin_066_contig16_68004_68723_+) or (bin_066_contig10_42195_43022_+) or (bin_066_contig18_39857_40612_-)

6. (3R)-3-Hydroxybutanoyl-[acyl-carrier-protein] hydro-lyase
   a (3R)-3-hydroxyhexanoyl-[acp] -> a (2E)-hex-2-enoyl-[acp] + H2O  (cytosol)
   Genes: (bin_066_contig16_64807_65253_+) or (bin_066_contig16_70424_70837_+)

7. trans hex-2-enoyl-[acp] reductase
   a (2E)-hex-2-enoyl-[acp] + NADPH + H+ -> a hexanoyl-[acp] + NADP+  (cytosol)
   Genes: bin_066_contig16_74005_74763_+

8. 3-oxo-octanoyl-[acyl-carrier protein] synthase
   a hexanoyl-[acp] + a malonyl-[acp] + H+ -> a 3-oxooctanoyl-[acp] + CO2 + a soluble [acyl-carrier protein]  (cytosol)
   Genes: (bin_066_contig16_68752_69465_+) or (bin_066_contig16_69456_69992_+)

9. 3-oxo-octanoyl-[acyl-carrier protein] reductase
   a 3-oxooctanoyl-[acp] + NADPH + H+ -> a (3R)-3-hydroxyoctanoyl-[acp] + NADP+  (cytosol)
   Genes: (bin_066_contig10_42195_43022_+) or (bin_066_contig16_68004_68723_+) or (bin_066_contig18_39857_40612_-)

10. (3R)-3-hydroxyoctanoyl-[acyl-carrier protein] hydro-lyase (oct-2-enoyl-[acyl-carrier protein]-forming)
   a (3R)-3-hydroxyoctanoyl-[acp] -> a (2E)-oct-2-enoyl-[acp] + H2O  (cytosol)
   Genes: (bin_066_contig16_64807_65253_+) or (bin_066_contig16_70424_70837_+)

11. trans oct-2-enoyl-[acyl-carrier protein] reductase
   a (2E)-oct-2-enoyl-[acp] + NADPH + H+ -> an octanoyl-[acp] + NADP+  (cytosol)
   Genes: bin_066_contig16_74005_74763_+

12. 3-oxo-decanoyl-[acyl-carrier protein] synthase
   an octanoyl-[acp] + a malonyl-[acp] + H+ -> a 3-oxodecanoyl-[acp] + CO2 + a soluble [acyl-carrier protein]  (cytosol)
   Genes: (bin_066_contig16_68752_69465_+) or (bin_066_contig16_69456_69992_+)

13. 3-oxo-decanoyl-[acyl-carrier protein] reductase
   a 3-oxodecanoyl-[acp] + NADPH + H+ -> a (3R)-3-hydroxydecanoyl-[acp] + NADP+  (cytosol)
   Genes: (bin_066_contig10_42195_43022_+) or (bin_066_contig16_68004_68723_+) or (bin_066_contig18_39857_40612_-)

14. (3R)-3-hydroxydecanoyl-[acyl-carrier protein] hydro-lyase
   a (3R)-3-hydroxydecanoyl-[acp] -> a (2E)-dec-2-enoyl-[acp] + H2O  (cytosol)
   Genes: (bin_066_contig16_64807_65253_+) or (bin_066_contig16_70424_70837_+)

15. trans-Δ2-decenoyl-[acp]reductase
   a (2E)-dec-2-enoyl-[acp] + NADPH + H+ -> a decanoyl-[acp] + NADP+  (cytosol)
   Genes: bin_066_contig16_74005_74763_+

16. 3-oxo-dodecanoyl-[acyl-carrier protein] synthase
   a decanoyl-[acp] + a malonyl-[acp] + H+ -> a 3-oxododecanoyl-[acp] + CO2 + a soluble [acyl-carrier protein]  (cytosol)
   Genes: (bin_066_contig16_68752_69465_+) or (bin_066_contig16_69456_69992_+)

17. 3-oxo-dodecanoyl-[acyl-carrier protein] reductase
   a 3-oxododecanoyl-[acp] + NADPH + H+ -> a (3R)-3-hydroxydodecanoyl-[acp] + NADP+  (cytosol)
   Genes: (bin_066_contig16_68004_68723_+) or (bin_066_contig10_42195_43022_+) or (bin_066_contig18_39857_40612_-)

18. (3R)-3-Hydroxybutanoyl-[acyl-carrier-protein] hydro-lyase
   a (3R)-3-hydroxydodecanoyl-[acp] -> a (2E)-dodec-2-enoyl-[acp] + H2O  (cytosol)
   Genes: (bin_066_contig16_64807_65253_+) or (bin_066_contig16_70424_70837_+)

19. trans dodec-2-enoyl-[acyl-carrier protein] reductase
   a (2E)-dodec-2-enoyl-[acp] + NADPH + H+ -> a dodecanoyl-[acp] + NADP+  (cytosol)
   Genes: bin_066_contig16_74005_74763_+

20. dodecanoyl-[acyl-carrier-protein]:malonyl-[acyl-carrier-protein]
   a dodecanoyl-[acp] + a malonyl-[acp] + H+ -> a 3-oxotetradecanoyl-[acp] + CO2 + a soluble [acyl-carrier protein]  (cytosol)
   Genes: (bin_066_contig16_68752_69465_+) or (bin_066_contig16_69456_69992_+)

21. 3-oxo-meristoyl-[acyl-carrier protein] reductase
   a 3-oxotetradecanoyl-[acp] + NADPH + H+ -> a (3R)-3-hydroxytetradecanoyl-[acp] + NADP+  (cytosol)
   Genes: (bin_066_contig10_42195_43022_+) or (bin_066_contig16_68004_68723_+) or (bin_066_contig18_39857_40612_-)

22. (3R)-3-Hydroxypalmitoyl-[acyl-carrier-protein] hydro-lyase
   a (3R)-3-hydroxytetradecanoyl-[acp] -> a (2E)-tetradec-2-enoyl-[acp] + H2O  (cytosol)
   Genes: (bin_066_contig16_64807_65253_+) or (bin_066_contig16_70424_70837_+)

23. trans tetradec-2-enoyl-[acyl-carrier-protein] reductase
   a (2E)-tetradec-2-enoyl-[acp] + NADPH + H+ -> a myristoyl-[acp] + NADP+  (cytosol)
   Genes: bin_066_contig16_74005_74763_+

24. 3-oxo-palmitoyl-[acyl-carrier protein] synthase
   a myristoyl-[acp] + a malonyl-[acp] + H+ -> a 3-oxohexadecanoyl-[acp] + CO2 + a soluble [acyl-carrier protein]  (cytosol)
   Genes: (bin_066_contig16_68752_69465_+) or (bin_066_contig16_69456_69992_+)

25. 3-oxo-palmitoyl-[acyl-carrier protein] reductase
   a 3-oxohexadecanoyl-[acp] + NADPH + H+ -> a (3R)-3-hydroxyhexadecanoyl-[acp] + NADP+  (cytosol)
   Genes: (bin_066_contig16_68004_68723_+) or (bin_066_contig10_42195_43022_+) or (bin_066_contig18_39857_40612_-)

26. (3R)-3-hydroxypalmitoyl-[acyl-carrier protein] hydro-lyase (hexadec-2-enoyl-[acyl-carrier protein]-forming)
   a (3R)-3-hydroxyhexadecanoyl-[acp] -> H2O + a (2E)-hexadec-2-enoyl-[acp]  (cytosol)
   Genes: (bin_066_contig16_64807_65253_+) or (bin_066_contig16_70424_70837_+)

27. trans hexadecenoyl-[acp] reductase (NADPH, B-specific)
   a (2E)-hexadec-2-enoyl-[acp] + NADPH + H+ -> a palmitoyl-[acp] + NADP+  (cytosol)
   Genes: bin_066_contig16_74005_74763_+

28. fatty-acyl-ACP hydrolase
   a palmitoyl-[acp] + H2O -> palmitate + a soluble [acyl-carrier protein] + H+  (cytosol)

29. Palmitate:CoA ligase (AMP-forming)
   palmitate + CoA + ATP -> palmitoyl-CoA + diphosphate + AMP  (cytosol)

Genes: bin_066_contig16_74005_74763_+, bin_066_contig16_68752_69465_+, bin_066_contig16_69456_69992_+, bin_066_contig16_64807_65253_+, bin_066_contig16_70424_70837_+, bin_066_contig16_68004_68723_+, bin_066_contig10_42195_43022_+, bin_066_contig18_39857_40612_-

Subsystem: PWY-8279